Organism: Escherichia coli IAI39
Category: Metabolic
Propagated by homology from PW002069

Description
The salvage of adenine begins with adenine being transporter into the cytosol through a adeP hydrogen symporter. Once in the cytosol adenine is degraded by reacting with a ribose-1-phosphate through an adenosine phosphorylase resulting in the release of a phosphate and adenosine. Adenosine is then deaminated by reacting with water, a hydrogen ion and an adenosine deaminase resulting in the release of an ammonium and a inosine . Inosine then reacts with a phosphate through a inosine phosphorylase resulting in the release of a ribose 1-phosphate and a hypoxanthine. Hypoxanthine reacts with a PRPP through a hypoxanthine phosphoribosyltransferase resulting in the release of a pyrophosphate and a IMP molecule.

Pathway: Adenine and Adenosine Salvage I (PW527811)